One subsystem of AGORA2 Burkholderia cenocepacia AU 1054, a genome-scale metabolic model of Burkholderia cenocepacia AU 1054, version 2.01: 33 reactions and 36 genes.

reaction | equation | compartment | EC | gene rule | PMID
Cobinamide adenyltransferase | ATP + Cobinamide + H+ <=> Adenosyl cobinamide + triphosphate(5-) | cytosol | 2.5.1.17 | BCEN_RS05765 | -
adenosylcobinamide amidohydrolase | adenosyl-cobyric acid + 1-Aminopropan-2-ol <=> Adenosyl cobinamide + H2O | cytosol | 3.5.1.90 | WP_011549430.1 or WP_011546391.1 or WP_011544866.1 | -
Adenosyl cobinamide kinase | Adenosyl cobinamide + ATP => Adenosyl cobinamide phosphate + ADP + H+ | cytosol | 2.7.1.156 | BCEN_RS09130 | -
Adenosyl cobinamide phosphate guanyltransferase | Adenosyl cobinamide phosphate + GTP + H+ => Adenosine-GDP-cobinamide + Diphosphate | cytosol | 2.7.1.156 | 331271.8.1914_35.peg | -
Adenosylcobalamin 5-phosphate synthase | Adenosine-GDP-cobinamide + N1-(alpha-D-ribosyl)-5,6-dimethylbenzimidazole => Adenosylcobalamin + GMP + H+ | cytosol | 3.1.3.73 | 331271.8.1919_37.peg | -
Adenosyl cobinamide kinase (GTP) | Adenosyl cobinamide + GTP => Adenosyl cobinamide phosphate + GDP + H+ | cytosol | 2.7.1.156 | BCEN_RS09130 | -
precorrin-3B C17-methyltransferase | S-Adenosyl-L-methionine + cobalt-precorrin 3 => S-Adenosyl-L-homocysteine + cobalt-precorrin 4 | cytosol | 2.1.1.131 | 331271.8.1203_9.peg or 331271.8.1223_9.peg | -
S adenosyl L methionine precorrin 1 C methyltransferase | S-Adenosyl-L-methionine + Precorrin 1 <=> S-Adenosyl-L-homocysteine + dihydrosirohydrochlorin | cytosol | - | BCEN_RS09245 or BCEN_RS05775 or BCEN_RS19190 | -
S adenosyl L methionine uroporphyrinogen III C methyltransferase | S-Adenosyl-L-methionine + Uroporphyrinogen III <=> S-Adenosyl-L-homocysteine + H+ + Precorrin 1 | cytosol | - | BCEN_RS05775 or BCEN_RS09245 or BCEN_RS19190 | -
precorrin-2 C20-methyltransferase | S-Adenosyl-L-methionine + dihydrosirohydrochlorin => S-Adenosyl-L-homocysteine + H+ + Precorrin 3 A | cytosol | 2.1.1.130 | 331271.8.1224.peg | -
Cobalamin biosynthesis protein CobG | H+ + 0.5 O2 + Precorrin 3 A => Precorrin 3B | cytosol | 1.14.13.83 | 331271.8.1226_40.peg | -
precorrin-3B C17-methyltransferase | S-Adenosyl-L-methionine + Precorrin 3B => S-Adenosyl-L-homocysteine + 3 H+ + Precorrin 4 | cytosol | 2.1.1.131 | 331271.8.1203_9.peg or 331271.8.1223_9.peg | -
precorrin-4 C11-methyltransferase | S-Adenosyl-L-methionine + Precorrin 4 => S-Adenosyl-L-homocysteine + H+ + Precorrin 5 | cytosol | 2.1.1.133 | 331271.8.1230.peg | -
sirohydrochlorin dehydrogenase (NAD) | dihydrosirohydrochlorin + NAD+ => H+ + NADH + sirohydrochlorin | cytosol | 1.3.1.76, 2.1.1.107 | 331271.8.1204_2.peg or 331271.8.1937_2.peg or 331271.8.4011_2.peg | -
sirohydrochlorin cobaltochelatase, irreversible | Co2+ + sirohydrochlorin => cobalt-precorrin 2 + H+ | cytosol | 4.99.1.3 | 331271.8.1936_4.peg | -
sirohydrochlorin ferrochelatase | Fe2+ + sirohydrochlorin => 3 H+ + Siroheme | cytosol | 2.1.1.107, 1.3.1.76, 4.99.1.4 | - | -
Precorrin-5 C1-methyltransferase, step 2 | S-Adenosyl-L-methionine + Cobalt-precorrin-5b => S-Adenosyl-L-homocysteine + cobalt-precorrin 6 | cytosol | - | 331271.8.1228_13.peg | -
precorrin-6A reductase | cobalt-precorrin 6 + H+ + NADPH => cobalt-dihydro-precorrin 6 + NADP+ | cytosol | 1.3.1.54 | 331271.8.1229_15.peg | -
precorrin-6Y C5,15-methyltransferase (decarboxylating) | 2 S-Adenosyl-L-methionine + cobalt-dihydro-precorrin 6 => 2 S-Adenosyl-L-homocysteine + CO2 + cobalt-precorrin 8 + H+ | cytosol | 2.1.1.132 | 331271.8.1227_21_17.peg | -
precorrin-8X methylmutase | cobalt-precorrin 8 <=> Cobyrinate | cytosol | 5.4.1.2 | 331271.8.1225_24.peg | -
Cob(II)yrinate a,c-diamide synthase (glutamine-hydrolysing) | 2 ATP + Cobyrinate + 2 L-glutamine + H2O => 2 ADP + Cob(II)yrinate a,c diamide + 2 L-glutamate + H+ + Diphosphate | cytosol | 6.3.1.- | 331271.8.1201_27.peg | -
cob(II)yrinic acid a,c-diamide reductase | 2 Cob(II)yrinate a,c diamide + NADH => 2 Cob(I)yrinate a,c diamide + H+ + NAD+ | cytosol | 1.16.8.1 | BCEN_RS01670 | -
cob(I)yrinic acid a,c-diamide adenosyltransferase | ATP + Cob(I)yrinate a,c diamide + H+ => Adenosyl cobyrinate diamide + triphosphate(5-) | cytosol | 2.5.1.17 | 331271.8.1202_29.peg or 331271.8.260_31.peg | -
adenosylcobyric acid synthase (glutamine-hydrolysing) | Adenosyl cobyrinate diamide + 4 ATP + 4 L-glutamine + 4 H2O => adenosyl-cobyric acid + 4 ADP + 4 L-glutamate + 4 H+ + 4 phosphate | cytosol | 6.3.5.10 | 331271.8.1913.peg | -
adenosylcobinamide-phosphate synthase | adenosyl-cobyric acid + D-1-Aminopropan-2-ol O-phosphate + ATP => Adenosyl cobinamide phosphate + ADP + H+ + phosphate | cytosol | 6.3.1.10 | 331271.8.1915_33.peg or 331271.8.607_33.peg | -
Oxygen Independent coproporphyrinogen-III oxidase | 2 S-Adenosyl-L-methionine + Coproporphyrinogen III => 2 CO2 + 2 5-Deoxyadenosine + 2 L-methionine + Protoporphyrinogen IX | cytosol | 1.3.99.22 | BCEN_RS02125 | -
precorrin-6A reductase | H+ + NADPH + Precorrin 6A => NADP+ + Precorrin 6B | cytosol | 1.3.1.54 | 331271.8.1229_15.peg | -
precorrin-6Y C5,15-methyltransferase (decarboxylating) | 2 S-Adenosyl-L-methionine + Precorrin 6B => 2 S-Adenosyl-L-homocysteine + CO2 + 2 H+ + Precorrin 8 | cytosol | 2.1.1.132 | 331271.8.1227_21_17.peg | -
precorrin-8X methylmutase | H+ + Precorrin 8 => Hydrogenobyrinate | cytosol | 5.4.1.2 | 331271.8.1225_24.peg | -
Hydrogenobyrinate  <=> Hydrogenobyrinate a,c diamide | 2 ATP + 2 L-glutamine + H2O + Hydrogenobyrinate => 2 ADP + 2 L-glutamate + H+ + Hydrogenobyrinate a,c diamide + Diphosphate | cytosol | 6.3.5.9, 6.3.5.11 | 331271.8.1201_27.peg | -
cobaltochelatase | ATP + Co2+ + H2O + Hydrogenobyrinate a,c diamide => ADP + Cob(II)yrinate a,c diamide + 3 H+ + phosphate | cytosol | 6.6.1.2 | 331271.8.1207_49.peg or 331271.8.1209_48.peg or 331271.8.1210_47.peg | -
alpha-ribazole 5-phosphate phosphatase | N1-(5-Phospho-alpha-D-ribosyl)-5,6-dimethylbenzimidazole + H2O => phosphate + N1-(alpha-D-ribosyl)-5,6-dimethylbenzimidazole | cytosol | 3.1.3.- | BCEN_RS09150 | -
threonine-phosphate decarboxylase | H+ + L-Threonine O-3-phosphate => D-1-Aminopropan-2-ol O-phosphate + CO2 | cytosol | 4.1.1.81 | 331271.8.1916.peg | -

Genes: 331271.8.1914_35.peg, WP_011549430.1, WP_011546391.1, WP_011544866.1, 331271.8.1915_33.peg, 331271.8.607_33.peg, 331271.8.1913.peg, BCEN_RS09130, 331271.8.1919_37.peg, BCEN_RS05765, 331271.8.1207_49.peg, 331271.8.1209_48.peg, 331271.8.1210_47.peg, 331271.8.1203_9.peg, 331271.8.1223_9.peg, 331271.8.1228_13.peg, 331271.8.1227_21_17.peg, 331271.8.1229_15.peg, 331271.8.1225_24.peg, BCEN_RS02125, 331271.8.1202_29.peg, 331271.8.260_31.peg, BCEN_RS01670, 331271.8.1201_27.peg, BCEN_RS09245, BCEN_RS05775, BCEN_RS19190, 331271.8.1230.peg, 331271.8.1224.peg, 331271.8.1226_40.peg, BCEN_RS09150, 331271.8.1936_4.peg, 331271.8.1204_2.peg, 331271.8.1937_2.peg, 331271.8.4011_2.peg, 331271.8.1916.peg

Subsystem: Vitamin B12 metabolism